# Non-homologous end-joining - Pseudomonas putida NBRC 14164
KEGG pathway ppun03450
Organism: Pseudomonas putida NBRC 14164 (Prokaryotes > Bacteria > other Gammaproteobacteria > Pseudomonas)
Derived from the reference map by orthology, which does not show that the pathway is active here.
Class: Genetic Information Processing > Replication and repair

Genes:
* ku (PP4_30680): putative DNA end-binding protein Ku [K10979]
* ligD (PP4_30630): DNA ligase D [K01971; EC 6.5.1.1]
